140.38 (emmamglass/ProbioticsAndWomensHealth): One carbon pool by folate
Organism: Borrelia hermsii
4 reactions and 3 genes.
The model file names no subsystems; reactions are grouped by the subsystem or pathway that their identifiers have in BiGG, VMH, KEGG or MetaCyc, so a group may be only a fragment of its pathway.
Gene identifiers with a prefix, such as bhr:BH0026, appear to be sequence matches in KEGG and can belong to other species.

1. Methenyltetrahydrofolate Cyclohydrolase, EC 3.5.4.9
   10-Formyltetrahydrofolate + H+ ⇌ 5-10-Methenyltetrahydrofolate + H2O  (cytosol)
   Genes: bhr:BH0026

2. Methylenetetrahydrofolate Dehydrogenase (Nadp+), EC 1.5.1.5
   NADPH + 5-10-Methenyltetrahydrofolate ⇌ 5-10-Methylenetetrahydrofolate + NADP  (cytosol)
   Genes: bhr:BH0026

3. 10-Formyltetrahydrofolate:L-methionyl-tRNA N-formyltransferase, EC 2.1.2.9
   L-Methionyl-tRNA + 10-Formyltetrahydrofolate ⇌ N-Formylmethionyl-tRNA + H+ + Tetrahydrofolate  (cytosol)
   Genes: bbgw:UT28_C0001G0808 or bhi:L283_00310

4. 10-formyltetrahydrofolate:NADP+ oxidoreductase, EC 1.5.1.6
   10-Formyltetrahydrofolate + H2O + NADP → NADPH + CO2 + H+ + Tetrahydrofolate  (cytosol)